Drug metabolism - cytochrome P450 in Limosilactobacillus reuteri subsp. pararodentium
Subsystem of Lactobacillus reuteri mlc3 (Tjmoutinho/Lactobacillus), a genome-scale metabolic model of Limosilactobacillus reuteri subsp. pararodentium. It holds 3 reactions and 4 genes.
The model file names no subsystems; reactions are grouped by the subsystem or pathway that their identifiers have in BiGG, VMH, KEGG or MetaCyc, so a group may be only a fragment of its pathway.

- NAD + 4-Hydroxy-5-phenyltetrahydro-1,3-oxazin-2-one <=> NADH + H+ + 5-Phenyl-1,3-oxazinane-2,4-dione in the cytosol. 4-hydroxy-5-phenyltetrahydro-1,3-oxazin-2-one:NAD+ oxidoreductase (EC 1.1.1.1), encoded by 863369_._3_._peg_._1351 or 863369_._3_._peg_._1863 or 863369_._3_._peg_._1911 or 863369_._3_._peg_._532.
- NADH + H+ + Aldophosphamide <=> NAD + Alcophosphamide in the cytosol. alcophosphamide:NAD+ oxidoreductase (EC 1.1.1.1), encoded by 863369_._3_._peg_._1351 or 863369_._3_._peg_._1863 or 863369_._3_._peg_._1911 or 863369_._3_._peg_._532.
- NAD + 2-Phenyl-1,3-propanediol monocarbamate <=> NADH + H+ + 3-Carbamoyl-2-phenylpropionaldehyde in the cytosol. 2-phenyl-1,3-propanediol monocarbamate:NAD+ oxidoreductase (EC 1.1.1.1), encoded by 863369_._3_._peg_._1351 or 863369_._3_._peg_._1863 or 863369_._3_._peg_._1911 or 863369_._3_._peg_._532.